Oscillatoria-nigro-viridis (paromita98/RECONSTRUCTION-OF-GENOME-SCALE-METABOLIC-MODEL): adenine and adenosine salvage I
Organism: an organism or community that the file does not name
15 reactions and 1 gene.

1. Adenosine:phosphate alpha-D-ribosyltransferase (rxn01138_c0), EC 2.4.2.1
   Phosphate + Adenosine <-> Adenine + Ribose 1-phosphate  (cytosol)
   Genes: NC_019729_1_3518995_3519777

2. AMP:diphosphate phospho-D-ribosyltransferase (rxn00139_c0), EC 2.4.2.7
   PRPP + Adenine -> PPi + H+ + AMP  (cytosol)

3. Deoxyadenosine:orthophosphate ribosyltransferase (rxn01859_c0), EC 2.4.2.1
   Phosphate + Deoxyadenosine <-> Adenine + deoxyribose-1-phosphate  (cytosol)
   Genes: NC_019729_1_3518995_3519777

4. Deoxyguanosine:orthophosphate ribosyltransferase (rxn01446_c0), EC 2.4.2.1
   Phosphate + Deoxyguanosine <-> Guanine + deoxyribose-1-phosphate  (cytosol)
   Genes: NC_019729_1_3518995_3519777

5. GMP:diphosphate 5-phospho-alpha-D-ribosyltransferase (rxn00915_c0), EC 2.4.2.7
   PRPP + Guanine -> PPi + H+ + GMP  (cytosol)

6. guanosine:phosphate alpha-D-ribosyltransferase (rxn01548_c0), EC 2.4.2.1
   Phosphate + Guanosine <-> Ribose 1-phosphate + Guanine  (cytosol)
   Genes: NC_019729_1_3518995_3519777

7. inosine:phosphate alpha-D-ribosyltransferase (rxn01358_c0), EC 2.4.2.1
   Phosphate + Inosine <-> Ribose 1-phosphate + HYXN  (cytosol)
   Genes: NC_019729_1_3518995_3519777

8. Deoxyinosine:orthophosphate ribosyltransferase (rxn01985_c0), EC 2.4.2.1
   Phosphate + Deoxyinosine <-> HYXN + deoxyribose-1-phosphate  (cytosol)
   Genes: NC_019729_1_3518995_3519777

9. deoxyuridine:orthophosphate 2-deoxy-D-ribosyltransferase (rxn01799_c0), EC 2.4.2.1
   Phosphate + Deoxyuridine <-> Uracil + deoxyribose-1-phosphate  (cytosol)
   Genes: NC_019729_1_3518995_3519777

10. purine-nucleoside:phosphate ribosyltransferase (rxn01684_c0), EC 2.4.2.1
   Phosphate + Nebularine <-> Ribose 1-phosphate + Purine  (cytosol)
   Genes: NC_019729_1_3518995_3519777

11. N-Ribosylnicotinamide:orthophosphate ribosyltransferase (rxn01646_c0), EC 2.4.2.1
   Phosphate + N-Ribosylnicotinamide -> H+ + Ribose 1-phosphate + Nicotinamide  (cytosol)
   Genes: NC_019729_1_3518995_3519777

12. Nicotinate D-ribonucleoside:orthophosphate ribosyltransferase (rxn01647_c0), EC 2.4.2.1
   Phosphate + Nicotinate D-ribonucleoside -> H+ + Ribose 1-phosphate + Niacin  (cytosol)
   Genes: NC_019729_1_3518995_3519777

13. Xanthosine:orthophosphate ribosyltransferase (rxn01649_c0), EC 2.4.2.1
   Phosphate + Xanthosine -> Ribose 1-phosphate + XAN  (cytosol)
   Genes: NC_019729_1_3518995_3519777

14. 1-(5'-Phosphoribosyl)-5-amino-4-imidazolecarboxamide:pyrophosphate phosphoribosyltransferase (rxn03039_c0), EC 2.4.2.7
   PRPP + 5-Amino-4-imidazolecarboxyamide -> PPi + H+ + AICAR  (cytosol)

15. adenine phosphoribosyltransferase (rxn12778_c0), EC 2.4.2.7
   PPi + H+ + AICAR <-> PRPP + C04051  (cytosol)